Cardiolipin Biosynthesis CL(16:1(9Z)/16:0/22:6(4Z,7Z,10Z,13Z,16Z,19Z)/16:0) (SMP0092992, PW094013)

Organism: Rattus norvegicus
Category: Metabolic

Summary
Cardiolipin (CL) is an important component of the inner mitochondrial membrane where it constitutes about 20% of the total lipid composition. It is essential for the optimal function of numerous enzymes that are involved in mitochondrial energy metabolism (Wikipedia). Cardiolipin biosynthesis occurs mainly in the mitochondria, but there also exists an alternative synthesis route for CDP-diacylglycerol that takes place in the endoplasmic reticulum. This second route may supplement this pathway. All membrane-localized enzymes are coloured dark green in the image. First, dihydroxyacetone phosphate (or glycerone phosphate) from glycolysis is used by the cytosolic enzyme glycerol-3-phosphate dehydrogenase [NAD(+)] to synthesize sn-glycerol 3-phosphate. Second, the mitochondrial outer membrane enzyme glycerol-3-phosphate acyltransferase esterifies an acyl-group to the sn-1 position of sn-glycerol 3-phosphate to form 1-acyl-sn-glycerol 3-phosphate (lysophosphatidic acid or LPA). Third, the enzyme 1-acyl-sn-glycerol-3-phosphate acyltransferase converts LPA into phosphatidic acid (PA or 1,2-diacyl-sn-glycerol 3-phosphate) by esterifying an acyl-group to the sn-2 position of the glycerol backbone. PA is then transferred to the inner mitochondrial membrane to continue cardiolipin synthesis. Fourth, magnesium-dependent phosphatidate cytidylyltransferase catalyzes the conversion of PA into CDP-diacylglycerol. Fifth, CDP-diacylglycerol--glycerol-3-phosphate 3-phosphatidyltransferase synthesizes phosphatidylglycerophosphate (PGP). Sixth, phosphatidylglycerophosphatase and protein-tyrosine phosphatase dephosphorylates PGP to form phosphatidylglycerol (PG). Last, cardiolipin synthase catalyzes the synthesis of cardiolipin by transferring a phosphatidyl group from a second CDP-diacylglycerol to PG. It requires a divalent metal cation cofactor.

Proteins
Phosphatidate cytidylyltransferase (Cds2, G3V8W2); Phosphatidylglycerophosphatase and protein-tyrosine phosphatase 1 (Ptpmt1, G3V7B6); CDP-diacylglycerol--glycerol-3-phosphate 3-phosphatidyltransferase (Pgs1, D4A5W8); Cardiolipin synthase (CMP-forming) (Crls1, Q5U2V5); Glycerol-3-phosphate dehydrogenase [NAD(+)] (Gpd1l, D3ZAP9); Glycerol-3-phosphate acyltransferase 2, mitochondrial (Gpat2, D3ZI76); 1-acylglycerol-3-phosphate O-acyltransferase 1

Metabolites
CDP-DG(16:1(9Z)/16:0); CDP-DG(22:6(4Z,7Z,10Z,13Z,16Z,19Z)/16:0); CL(16:1(9Z)/16:0/22:6(4Z,7Z,10Z,13Z,16Z,19Z)/16:0); Coenzyme A; Cytidine monophosphate; Cytidine triphosphate; Dihydroxyacetone phosphate; Glycerol 3-phosphate; Hydrogen Ion; LPA(16:1(9Z)/0:0); NAD; NADH; PA(16:1(9Z)/16:0); PG(16:1(9Z)/16:0); PGP(16:1(9Z)/16:0); Palmitoleyl-CoA; Palmityl-CoA; Phosphate; Pyrophosphate; Water

Reactions
1. NADH + Dihydroxyacetone phosphate + Hydrogen Ion => NAD + Glycerol 3-phosphate; catalyst: Glycerol-3-phosphate dehydrogenase [NAD(+)], cytoplasmic (Gpd1l)
2. Palmitoleyl-CoA + Glycerol 3-phosphate => Coenzyme A + LPA(16:1(9Z)/0:0); catalyst: Glycerol-3-phosphate acyltransferase 2, mitochondrial (Gpat2)
3. LPA(16:1(9Z)/0:0) + Palmityl-CoA => Coenzyme A + PA(16:1(9Z)/16:0); catalyst: 1-acylglycerol-3-phosphate O-acyltransferase 1
4. Transport: PA(16:1(9Z)/16:0) [Mitochondrial Outer Membrane] => PA(16:1(9Z)/16:0) [Mitochondrial Inner Membrane]
5. Cytidine triphosphate + PA(16:1(9Z)/16:0) => CDP-DG(16:1(9Z)/16:0) + Pyrophosphate; catalyst: Phosphatidate cytidylyltransferase (Cds2); EC 2.7.7.41
6. CDP-DG(16:1(9Z)/16:0) + Glycerol 3-phosphate => Cytidine monophosphate + PGP(16:1(9Z)/16:0); catalyst: CDP-diacylglycerol--glycerol-3-phosphate 3-phosphatidyltransferase (Pgs1); EC 2.7.8.5
7. PGP(16:1(9Z)/16:0) + Water => PG(16:1(9Z)/16:0) + Phosphate; catalyst: Phosphatidylglycerophosphatase and protein-tyrosine phosphatase 1 (Ptpmt1)
8. PG(16:1(9Z)/16:0) + CDP-DG(22:6(4Z,7Z,10Z,13Z,16Z,19Z)/16:0) => Cytidine monophosphate + CL(16:1(9Z)/16:0/22:6(4Z,7Z,10Z,13Z,16Z,19Z)/16:0); catalyst: Cardiolipin synthase (CMP-forming) (Crls1)

Linked pathways
Glycolysis via Dihydroxyacetone phosphate